reference_database_500 (csiro/PLUM): Fatty acid synthesis
Organism: Pseudomonas aeruginosa PAO1
5 reactions and 1 gene.
The model file names no subsystems; reactions are grouped by the subsystem or pathway that their identifiers have in BiGG, VMH, KEGG or MetaCyc, so a group may be only a fragment of its pathway.

- trans-2-Methylbut-2-enoyl-CoA + H2O <=> (S)-3-Hydroxy-2-methylbutyryl-CoA in the cytosol. 2-Methylprop-2-enoyl-CoA (2-Methylbut-2-enoyl-CoA), encoded by PA0744.
- Trans,Cis,Cis,Cis-2,11,14,17-Eicosatetraenoyl Coenzyme A + H+ + Nicotinamide adenine dinucleotide phosphate - reduced => 11Z,14Z,17Z-Eicosatrienoyl Coenzyme A + Nicotinamide adenine dinucleotide phosphate in the cytosol. Very-Long-Chain Enoyl Coenzyme A Reductase, no gene assigned.
- Trans-3-Cis-8,11,14-Eicosatetraenoyl Coenzyme A => Trans-2-cis,cis,cis-8,11,14-eicosatetraenoyl-CoA in the mitochondrion. Dodecenoyl Coenzyme A Isomerase, no gene assigned.
- 3-Hydroxynonadecanoyl Coenzyme A => (2E)-Nonadecenoyl Coenzyme A + H2O in the cytosol. Very-Long-Chain (3R)-3-Hydroxyacyl Coenzyme A Dehydratase, no gene assigned.
- Trans,Cis-2,11-Docosadienoyl Coenzyme A + H+ + Nicotinamide adenine dinucleotide phosphate - reduced => 11Z-Docosenoyl Coenzyme A + Nicotinamide adenine dinucleotide phosphate in the cytosol. Very-Long-Chain Enoyl Coenzyme A Reductase, no gene assigned.